Lactobacillus plantarum strain Nizo2757 (Tjmoutinho/Lactobacillus): Glycolysis / Gluconeogenesis
Organism: Lactiplantibacillus plantarum
23 reactions and 40 genes.
The model file names no subsystems; reactions are grouped by the subsystem or pathway that their identifiers have in BiGG, VMH, KEGG or MetaCyc, so a group may be only a fragment of its pathway.

1. ATP:oxaloacetate carboxy-lyase (transphosphorylating;phosphoenolpyruvate-forming), EC 4.1.1.49
   ATP + Oxaloacetate → ADP + CO2 + Phosphoenolpyruvate  (cytosol)
   Genes: 1590_._211_._peg_._2960

2. ITP:oxaloacetate carboxy-lyase (adding ITP; phosphoenolpyruvate-forming), EC 4.1.1.32
   Oxaloacetate + ITP ⇌ CO2 + Phosphoenolpyruvate + IDP  (cytosol)
   Genes: 1590_._211_._peg_._731

3. ATP:pyruvate 2-O-phosphotransferase, EC 2.7.1.40
   ATP + Pyruvate ⇌ ADP + Phosphoenolpyruvate + H+  (cytosol)
   Genes: 1590_._211_._peg_._227

4. 2-phospho-D-glycerate hydro-lyase (phosphoenolpyruvate-forming), EC 4.2.1.11
   2-Phospho-D-glycerate ⇌ H2O + Phosphoenolpyruvate  (cytosol)
   Genes: 1590_._211_._peg_._1717 or 1590_._211_._peg_._249

5. Salicin 6-phosphate glucohydrolase, EC 3.2.1.86
   H2O + Salicin-6P → beta-D-Glucose 6-phosphate + Saligenin  (cytosol)
   Genes: (1590_._211_._peg_._1128 or 1590_._211_._peg_._1129 or 1590_._211_._peg_._2043 or 1590_._211_._peg_._2804 or 1590_._211_._peg_._2805 or 1590_._211_._peg_._2808 or 1590_._211_._peg_._342 or 1590_._211_._peg_._958) or (1590_._211_._peg_._1128 or 1590_._211_._peg_._1129 or 1590_._211_._peg_._2043 or 1590_._211_._peg_._2804 or 1590_._211_._peg_._2805 or 1590_._211_._peg_._2808 or 1590_._211_._peg_._342 or 1590_._211_._peg_._958)

6. beta-D-Glucose 6-phosphate ketol-isomerase, EC 5.3.1.9
   beta-D-Glucose 6-phosphate ⇌ D-fructose-6-phosphate  (cytosol)
   Genes: 1590_._211_._peg_._1950

7. ATP:beta-D-glucose 6-phosphotransferase, EC 2.7.1.1, 2.7.1.2
   ATP + beta-D-Glucose ⇌ ADP + H+ + beta-D-Glucose 6-phosphate  (cytosol)
   Genes: 1590_._211_._peg_._694

8. alpha-D-Glucose 6-phosphate ketol-isomerase, EC 5.1.3.15, 5.3.1.9
   D-glucose-6-phosphate ⇌ beta-D-Glucose 6-phosphate  (cytosol)
   Genes: 1590_._211_._peg_._1950

9. D-Glyceraldehyde-3-phosphate:NAD+ oxidoreductase(phosphorylating), EC 1.2.1.12, 1.2.1.59
   NAD + Phosphate + Glyceraldehyde3-phosphate ⇌ NADH + H+ + 1,3-Bisphospho-D-glycerate  (cytosol)
   Genes: 1590_._211_._peg_._1714

10. ATP:3-phospho-D-glycerate 1-phosphotransferase, EC 2.7.2.3
   ATP + 3-Phosphoglycerate ⇌ ADP + 1,3-Bisphospho-D-glycerate  (cytosol)
   Genes: 1590_._211_._peg_._1715

11. GTP:oxaloacetate carboxy-lyase (adding GTP;phosphoenolpyruvate-forming), EC 4.1.1.32
   Oxaloacetate + GTP → CO2 + GDP + Phosphoenolpyruvate  (cytosol)
   Genes: 1590_._211_._peg_._731

12. (S)-Lactate:NAD+ oxidoreductase, EC 1.1.1.27
   NAD + L-Lactate ⇌ NADH + Pyruvate + H+  (cytosol)
   Genes: (1590_._211_._peg_._1357 or 1590_._211_._peg_._1763 or 1590_._211_._peg_._2403 or 1590_._211_._peg_._2467 or 1590_._211_._peg_._504) or (1590_._211_._peg_._1357 or 1590_._211_._peg_._1763 or 1590_._211_._peg_._2403 or 1590_._211_._peg_._2467 or 1590_._211_._peg_._504)

13. pyruvate:thiamin diphosphate acetaldehydetransferase (decarboxylating), EC 1.2.4.1, 2.2.1.6, 4.1.1.1
   Pyruvate + TPP + H+ → CO2 + 2-Hydroxyethyl-ThPP  (cytosol)
   Genes: 1590_._211_._peg_._615 or (1590_._211_._peg_._1162 and 1590_._211_._peg_._1163)

14. 2-(alpha-Hydroxyethyl)thiamine diphosphate:lipoamide, EC 1.2.4.1
   Lipoamide + 2-Hydroxyethyl-ThPP ⇌ TPP + S-Acetyldihydrolipoamide  (cytosol)
   Genes: 1590_._211_._peg_._1162 and 1590_._211_._peg_._1163

15. acetyl-CoA:enzyme N6-(dihydrolipoyl)lysine S-acetyltransferase, EC 2.3.1.12
   Acetyl-CoA + Dihydrolipoamide ⇌ CoA + S-Acetyldihydrolipoamide  (cytosol)
   Genes: 1590_._211_._peg_._1161

16. D-glyceraldehyde-3-phosphate aldose-ketose-isomerase, EC 5.3.1.1
   Glyceraldehyde3-phosphate ⇌ Glycerone-phosphate  (cytosol)
   Genes: 1590_._211_._peg_._1716

17. D-Glucose-1-phosphate:D-glucose-1-phosphate 6-phosphotransferase, EC 2.7.1.41
   2 H+ + 2 Glucose-1-phosphate ⇌ D-Glucose + alpha-D-glucose-1,6-biphosphate  (cytosol)
   Genes: 1590_._211_._peg_._642

18. D-glucose 1-epimerase, EC 5.1.3.3
   D-Glucose ⇌ beta-D-Glucose  (cytosol)
   Genes: 1590_._211_._peg_._891

19. Arbutin 6-phosphate glucohydrolase, EC 3.2.1.86
   H2O + Arbutin-6P → Quinol + beta-D-Glucose 6-phosphate  (cytosol)
   Genes: (1590_._211_._peg_._1128 or 1590_._211_._peg_._1129 or 1590_._211_._peg_._2043 or 1590_._211_._peg_._2804 or 1590_._211_._peg_._2805 or 1590_._211_._peg_._2808 or 1590_._211_._peg_._342 or 1590_._211_._peg_._958) or (1590_._211_._peg_._1128 or 1590_._211_._peg_._1129 or 1590_._211_._peg_._2043 or 1590_._211_._peg_._2804 or 1590_._211_._peg_._2805 or 1590_._211_._peg_._2808 or 1590_._211_._peg_._342 or 1590_._211_._peg_._958)

20. 2-Phospho-D-glycerate 2,3-phosphomutase, EC 5.4.2.1, 5.4.2.11, 5.4.2.12
   2-Phospho-D-glycerate ⇌ 3-Phosphoglycerate  (cytosol)
   Genes: 1590_._211_._peg_._1409 or 1590_._211_._peg_._2002

21. Ethanol:NAD+ oxidoreductase, EC 1.1.1.1, 1.1.1.71
   NAD + Ethanol ⇌ NADH + H+ + Acetaldehyde  (cytosol)
   Genes: (1590_._211_._peg_._20 or 1590_._211_._peg_._2285 or 1590_._211_._peg_._2293 or 1590_._211_._peg_._2326 or 1590_._211_._peg_._529) or (1590_._211_._peg_._20 or 1590_._211_._peg_._2285 or 1590_._211_._peg_._2293 or 1590_._211_._peg_._2326 or 1590_._211_._peg_._529)

22. Acetaldehyde:NAD+ oxidoreductase, EC 1.2.1.3, 1.2.1.5
   H2O + NAD + Acetaldehyde → NADH + Acetate + 2 H+  (cytosol)
   Genes: 1590_._211_._peg_._454

23. alpha-D-Glucose 1-phosphate 1,6-phosphomutase, EC 5.4.2.2, 5.4.2.5
   Glucose-1-phosphate ⇌ D-glucose-6-phosphate  (cytosol)
   Genes: 1590_._211_._peg_._1693 or (1590_._211_._peg_._441 or 1590_._211_._peg_._471)